One subsystem of AGORA2 Oligella urethralis DNF00040, a genome-scale metabolic model of Oligella urethralis DNF00040, version 2.01: 3 reactions and 2 genes.
Reactions are grouped by the subsystem they have in other AGORA2 strains.

1. Myo-Inositol 1-Phosphatase, EC 3.1.3.25
   Water + 1D-myo-inositol 1-phosphate(2-) => myo-inositol + hydrogenphosphate  (cytoplasm)
   Genes: HMPREF2130_RS06980 or HMPREF2130_RS01475
   Rhea 27673; KEGG R01185; MetaNetX MNXR101570

2. Myo-Inositol 3-Phosphatase, EC 3.1.3.25
   Water + 1D-myo-inositol 3-phosphate(2-) => myo-inositol + hydrogenphosphate  (cytoplasm)
   Genes: HMPREF2130_RS01475 or HMPREF2130_RS06980
   Rhea 30742; KEGG R01187; MetaNetX MNXR101574

3. Myo-Inositol 4-Phosphatase, EC 3.1.3.25
   Water + 1D-myo-inositol 4-phosphate(2-) => myo-inositol + hydrogenphosphate  (cytoplasm)
   Genes: HMPREF2130_RS01475 or HMPREF2130_RS06980
   Rhea 30738; KEGG R01186; MetaNetX MNXR101579

Genes: HMPREF2130_RS06980, HMPREF2130_RS01475

Subsystem: Inositol phosphate metabolism